Cardiolipin Biosynthesis CL(i-15:0/i-17:0/21:0/24:0) (PW477891)

Organism: Homo sapiens
Category: Metabolic

Description
Cardiolipin (CL) is an important component of the inner mitochondrial membrane where it constitutes about 20% of the total lipid composition. It is essential for the optimal function of numerous enzymes that are involved in mitochondrial energy metabolism (Wikipedia). Cardiolipin biosynthesis occurs mainly in the mitochondria, but there also exists an alternative synthesis route for CDP-diacylglycerol that takes place in the endoplasmic reticulum. This second route may supplement this pathway. All membrane-localized enzymes are coloured dark green in the image. First, dihydroxyacetone phosphate (or glycerone phosphate) from glycolysis is used by the cytosolic enzyme glycerol-3-phosphate dehydrogenase [NAD(+)] to synthesize sn-glycerol 3-phosphate. Second, the mitochondrial outer membrane enzyme glycerol-3-phosphate acyltransferase esterifies an acyl-group to the sn-1 position of sn-glycerol 3-phosphate to form 1-acyl-sn-glycerol 3-phosphate (lysophosphatidic acid or LPA). Third, the enzyme 1-acyl-sn-glycerol-3-phosphate acyltransferase converts LPA into phosphatidic acid (PA or 1,2-diacyl-sn-glycerol 3-phosphate) by esterifying an acyl-group to the sn-2 position of the glycerol backbone. PA is then transferred to the inner mitochondrial membrane to continue cardiolipin synthesis. Fourth, magnesium-dependent phosphatidate cytidylyltransferase catalyzes the conversion of PA into CDP-diacylglycerol. Fifth, CDP-diacylglycerol--glycerol-3-phosphate 3-phosphatidyltransferase synthesizes phosphatidylglycerophosphate (PGP). Sixth, phosphatidylglycerophosphatase and protein-tyrosine phosphatase dephosphorylates PGP to form phosphatidylglycerol (PG). Last, cardiolipin synthase catalyzes the synthesis of cardiolipin by transferring a phosphatidyl group from a second CDP-diacylglycerol to PG. It requires a divalent metal cation cofactor.

Proteins
Glycerol-3-phosphate dehydrogenase [NAD(+)], cytoplasmic (GPD1, P21695); 1-Acyl-sn-glycerol-3-phosphate acyltransferase epsilon (AGPAT5, Q9NUQ2); Phosphatidate cytidylyltransferase 2 (CDS2, O95674); CDP-diacylglycerol--glycerol-3-phosphate 3-phosphatidyltransferase, mitochondrial (PGS1, Q32NB8); Phosphatidylglycerophosphatase and protein-tyrosine phosphatase 1 (PTPMT1, Q8WUK0); Cardiolipin synthase (CRLS1, Q9UJA2); Glycerol-3-phosphate acyltransferase

Genes in the diagram
GPAM

Metabolites
CDP-DG(i-15:0/i-17:0); Coenzyme A; Cytidine monophosphate; Cytidine triphosphate; Dihydroxyacetone phosphate; Glycerol 3-phosphate; Hydrogen Ion; Isoheptadecanoyl-CoA; Isopentadecanoyl-CoA; LysoPA(i-15:0/0:0); NAD; NADH; PA(i-15:0/i-17:0); PG(16:0/16:0); Phosphate; Pyrophosphate; Water

Reactions among these elements
1. Dihydroxyacetone phosphate + NADH => Glycerol 3-phosphate + NAD; enzyme: Glycerol-3-phosphate dehydrogenase [NAD(+)], cytoplasmic (GPD1)
2. Isopentadecanoyl-CoA + Glycerol 3-phosphate => Coenzyme A + LysoPA(i-15:0/0:0); enzyme: Glycerol-3-phosphate acyltransferase

References
PMID 16678169, PMID 21173190, PMID 22409430, PMID 16460752